A KEGG organism pathway
Organism: Mesorhizobium sp. ANAO-SY3R2 (Prokaryotes > Bacteria > Alphaproteobacteria > Mesorhizobium)
Derived from the reference map by orthology, which does not show that the pathway is active here.

## Reaction sequence 1 (genes listed for only part of it)
Step 1: L-Tryptophan => L-Formylkynurenine. L-Tryptophan + Oxygen <=> L-Formylkynurenine (R00678, EC 1.13.11.11). Catalysed by tryptophan 2,3-dioxygenase: kynA (ABSY17_03795).
Step 2: L-Formylkynurenine => L-Kynurenine. Reaction R01959. No gene is listed for this step.
Step 3: L-Kynurenine => 3-Hydroxy-L-kynurenine. Reaction R01960. No gene is listed for this step.
Step 4: 3-Hydroxy-L-kynurenine => 3-Hydroxyanthranilate. 3-Hydroxy-L-kynurenine + H2O <=> 3-Hydroxyanthranilate + L-Alanine (R02668, EC 3.7.1.3). Catalysed by kynureninase: kynU (ABSY17_03760), kynU (ABSY17_04595).
Step 5: 3-Hydroxyanthranilate => 2-Amino-3-carboxymuconate semialdehyde. 3-Hydroxyanthranilate + Oxygen <=> 2-Amino-3-carboxymuconate semialdehyde (R02665, EC 1.13.11.6). Catalysed by 3-hydroxyanthranilate 3,4-dioxygenase: ABSY17_04655.
Step 6: 2-Amino-3-carboxymuconate semialdehyde => 2-Aminomuconate semialdehyde. Reaction R04323. No gene is listed for this step.
Step 7: 2-Aminomuconate semialdehyde => 2-Aminomuconate. 2-Aminomuconate semialdehyde + NAD+ + H2O <=> 2-Aminomuconate + H+ + NADH (R03889, EC 1.2.1.32). Catalysed by aminomuconate-semialdehyde/2-hydroxymuconate-6-semialdehyde dehydrogenase: ABSY17_20630.

## Further reactions
  5-Hydroxy-L-tryptophan => Serotonin. 5-Hydroxy-L-tryptophan <=> Serotonin + CO2 (R02701, EC 4.1.1.28). Catalysed by aromatic-L-amino-acid/L-tryptophan decarboxylase: ABSY17_12980.
  L-Tryptophan => Tryptamine. L-Tryptophan <=> Tryptamine + CO2 (R00685, EC 4.1.1.105, 4.1.1.28). Catalysed by aromatic-L-amino-acid/L-tryptophan decarboxylase: ABSY17_12980.
  3-Hydroxyanthranilate => Cinnavalininate. 2 3-Hydroxyanthranilate + 4 Oxygen <=> Cinnavalininate + 2 Superoxide + 2 Hydrogen peroxide + 2 H+ (R02670, EC 1.11.1.21). Catalysed by catalase-peroxidase: katG (ABSY17_03505).
  Indole-3-acetaldehyde => Indole-3-acetate. Indole-3-acetaldehyde + NAD+ + H2O <=> Indole-3-acetate + NADH + H+ (R02678, EC 1.2.1.3). Catalysed by aldehyde dehydrogenase (NAD+): ABSY17_02055, ABSY17_03095, ABSY17_07050, ABSY17_07155, ABSY17_20525, ABSY17_22690.
  (Indol-3-yl)acetamide => Indole-3-acetate. (Indol-3-yl)acetamide + H2O <=> Indole-3-acetate + Ammonia (R03096, EC 3.5.1.4). Catalysed by amidase: ABSY17_07950, ABSY17_22280.
  3-Indoleacetonitrile => (Indol-3-yl)acetamide. (Indol-3-yl)acetamide <=> 3-Indoleacetonitrile + H2O (R04020, EC 4.2.1.84). Catalysed by nitrile hydratase subunit alpha: nthA (ABSY17_10890); nitrile hydratase subunit beta: nthB (ABSY17_10895).
  L-Formylkynurenine => Formylanthranilate. L-Formylkynurenine + H2O <=> Formylanthranilate + L-Alanine (R03936, EC 3.7.1.3). Catalysed by kynureninase: kynU.
  L-Kynurenine => Anthranilate. L-Kynurenine + H2O <=> Anthranilate + L-Alanine (R00987, EC 3.7.1.3). Catalysed by kynureninase: kynU.
  2-Oxoadipate => Glutaryl-CoA. 2-Oxoadipate + CoA + NAD+ <=> Glutaryl-CoA + CO2 + NADH + H+ (R01933, EC 1.2.1.-). Catalysed by dihydrolipoyl dehydrogenase: lpdA (ABSY17_02120), lpdA (ABSY17_06130), lpdA (ABSY17_12690), lpdA (ABSY17_24895); 2-oxoglutarate dehydrogenase E2 component (dihydrolipoamide succinyltransferase): odhB (ABSY17_24880).
  Glutaryl-CoA => Crotonoyl-CoA. Glutaryl-CoA + Electron-transferring flavoprotein <=> Crotonoyl-CoA + Reduced electron-transferring flavoprotein + CO2 (R02488, EC 1.3.8.6). Catalysed by glutaryl-CoA dehydrogenase: ABSY17_17085.
  Crotonoyl-CoA => (S)-3-Hydroxybutanoyl-CoA. (S)-3-Hydroxybutanoyl-CoA <=> Crotonoyl-CoA + H2O (R03026, EC 4.2.1.17). Catalysed by enoyl-CoA hydratase: ABSY17_21100; 3-hydroxyacyl-CoA dehydrogenase / enoyl-CoA hydratase / 3-hydroxybutyryl-CoA epimerase: ABSY17_20155.
  (S)-3-Hydroxybutanoyl-CoA => Acetoacetyl-CoA. (S)-3-Hydroxybutanoyl-CoA + NAD+ <=> Acetoacetyl-CoA + NADH + H+ (R01975, EC 1.1.1.35). Catalysed by 3-hydroxyacyl-CoA dehydrogenase / enoyl-CoA hydratase / 3-hydroxybutyryl-CoA epimerase: ABSY17_20155.
  Acetoacetyl-CoA => Acetyl-CoA. 2 Acetyl-CoA <=> CoA + Acetoacetyl-CoA (R00238, EC 2.3.1.9). Catalysed by acetyl-CoA C-acetyltransferase: ABSY17_01920, ABSY17_01950, ABSY17_04855, ABSY17_18360, ABSY17_20160.
  2-Aminomuconate => gamma-Oxalocrotonate. 2-Aminomuconate + H2O <=> gamma-Oxalocrotonate + Ammonia (R03887, EC 3.5.99.5). Catalysed by 2-aminomuconate deaminase: ABSY17_02990, ABSY17_20675.
  5-Hydroxykynurenine => 5-Hydroxykynurenamine. 5-Hydroxykynurenamine + CO2 <=> 5-Hydroxykynurenine (R04909, EC 4.1.1.28). Catalysed by aromatic-L-amino-acid/L-tryptophan decarboxylase: ABSY17_12980.
  5-Hydroxyindoleacetaldehyde => 5-Hydroxyindoleacetate. 5-Hydroxyindoleacetaldehyde + NAD+ + H2O <=> 5-Hydroxyindoleacetate + H+ + NADH (R04903, EC 1.2.1.3). Catalysed by aldehyde dehydrogenase (NAD+): ABSY17_02055, ABSY17_03095, ABSY17_07050, ABSY17_07155, ABSY17_20525, ABSY17_22690.

Name of this pathway: Tryptophan metabolism - Mesorhizobium sp. ANAO-SY3R2
KEGG pathway mess00380
Class: Metabolism > Amino acid metabolism
